Fatty acid biosynthesis - Chlamydia trachomatis L2/434/Bu(f)
KEGG pathway ctlf00061
Organism: Chlamydia trachomatis L2/434/Bu(f) (Prokaryotes > Bacteria > Chlamydiota > Chlamydia)
The steps and any description are KEGG's general ones. This genome's genes are matched to them by orthology.
Class: Metabolism > Lipid metabolism

## Fatty acid biosynthesis, elongation (module M00083, complete in this genome)
1. Acetyl-[acyl-carrier protein] + Malonyl-[acyl-carrier protein] => Acetoacetyl-[acp]. Acetyl-[acyl-carrier protein] + Malonyl-[acyl-carrier protein] <=> Acetoacetyl-[acp] + CO2 + Acyl-carrier protein (R04355, EC 2.3.1.179). Catalysed by 3-oxoacyl-[acyl-carrier-protein] synthase II: CTLFINAL_00745.
2. Acetoacetyl-[acp] <=> (3R)-3-Hydroxybutanoyl-[acyl-carrier protein]. (3R)-3-Hydroxybutanoyl-[acyl-carrier protein] + NADP+ <=> Acetoacetyl-[acp] + NADPH + H+ (R04533, EC 1.1.1.100). Catalysed by 3-oxoacyl-[acyl-carrier protein] reductase: CTLFINAL_02570.
3. (3R)-3-Hydroxybutanoyl-[acyl-carrier protein] <=> But-2-enoyl-[acyl-carrier protein]. (3R)-3-Hydroxybutanoyl-[acyl-carrier protein] <=> But-2-enoyl-[acyl-carrier protein] + H2O (R04428, EC 4.2.1.59). Catalysed by 3-hydroxyacyl-[acyl-carrier-protein] dehydratase: CTLFINAL_04145.
4. But-2-enoyl-[acyl-carrier protein] <=> Butyryl-[acp]. Butyryl-[acp] + NAD+ <=> But-2-enoyl-[acyl-carrier protein] + NADH + H+ (R04429, EC 1.3.1.9). Catalysed by enoyl-[acyl-carrier protein] reductase I: CTLFINAL_01890. Alternatively: Butyryl-[acp] + NADP+ <=> But-2-enoyl-[acyl-carrier protein] + NADPH + H+ (R04430, EC 1.3.1.10). Catalysed by enoyl-[acyl-carrier protein] reductase I: CTLFINAL_01890.
5. Butyryl-[acp] + Malonyl-[acyl-carrier protein] => 3-Oxohexanoyl-[acp]. Butyryl-[acp] + Malonyl-[acyl-carrier protein] <=> 3-Oxohexanoyl-[acp] + CO2 + Acyl-carrier protein (R04952, EC 2.3.1.179). Catalysed by 3-oxoacyl-[acyl-carrier-protein] synthase II: CTLFINAL_00745.
6. 3-Oxohexanoyl-[acp] <=> (3R)-3-Hydroxyhexanoyl-[acyl-carrier protein]. (3R)-3-Hydroxyhexanoyl-[acyl-carrier protein] + NADP+ <=> 3-Oxohexanoyl-[acp] + NADPH + H+ (R04953, EC 1.1.1.100). Catalysed by 3-oxoacyl-[acyl-carrier protein] reductase: CTLFINAL_02570.
7. (3R)-3-Hydroxyhexanoyl-[acyl-carrier protein] <=> trans-Hex-2-enoyl-[acp]. (3R)-3-Hydroxyhexanoyl-[acyl-carrier protein] <=> trans-Hex-2-enoyl-[acp] + H2O (R04954, EC 4.2.1.59). Catalysed by 3-hydroxyacyl-[acyl-carrier-protein] dehydratase: CTLFINAL_04145.
8. trans-Hex-2-enoyl-[acp] <=> Hexanoyl-[acp]. Hexanoyl-[acp] + NAD+ <=> trans-Hex-2-enoyl-[acp] + NADH + H+ (R04955, EC 1.3.1.9). Catalysed by enoyl-[acyl-carrier protein] reductase I: CTLFINAL_01890. Alternatively: Hexanoyl-[acp] + NADP+ <=> trans-Hex-2-enoyl-[acp] + NADPH + H+ (R04956, EC 1.3.1.10). Catalysed by enoyl-[acyl-carrier protein] reductase I: CTLFINAL_01890.
9. Hexanoyl-[acp] + Malonyl-[acyl-carrier protein] => 3-Oxooctanoyl-[acp]. Hexanoyl-[acp] + Malonyl-[acyl-carrier protein] <=> 3-Oxooctanoyl-[acp] + CO2 + Acyl-carrier protein (R04957, EC 2.3.1.179). Catalysed by 3-oxoacyl-[acyl-carrier-protein] synthase II: CTLFINAL_00745.
10. 3-Oxooctanoyl-[acp] <=> (3R)-3-Hydroxyoctanoyl-[acyl-carrier protein]. (3R)-3-Hydroxyoctanoyl-[acyl-carrier protein] + NADP+ <=> 3-Oxooctanoyl-[acp] + NADPH + H+ (R04536, EC 1.1.1.100). Catalysed by 3-oxoacyl-[acyl-carrier protein] reductase: CTLFINAL_02570.
11. (3R)-3-Hydroxyoctanoyl-[acyl-carrier protein] <=> trans-Oct-2-enoyl-[acp]. (3R)-3-Hydroxyoctanoyl-[acyl-carrier protein] <=> trans-Oct-2-enoyl-[acp] + H2O (R04537, EC 4.2.1.59). Catalysed by 3-hydroxyacyl-[acyl-carrier-protein] dehydratase: CTLFINAL_04145.
12. trans-Oct-2-enoyl-[acp] <=> Octanoyl-[acp]. Octanoyl-[acp] + NAD+ <=> trans-Oct-2-enoyl-[acp] + NADH + H+ (R04958, EC 1.3.1.9). Catalysed by enoyl-[acyl-carrier protein] reductase I: CTLFINAL_01890. Alternatively: Octanoyl-[acp] + NADP+ <=> trans-Oct-2-enoyl-[acp] + NADPH + H+ (R04959, EC 1.3.1.10). Catalysed by enoyl-[acyl-carrier protein] reductase I: CTLFINAL_01890.
13. Octanoyl-[acp] + Malonyl-[acyl-carrier protein] => 3-Oxodecanoyl-[acp]. Octanoyl-[acp] + Malonyl-[acyl-carrier protein] <=> 3-Oxodecanoyl-[acp] + CO2 + Acyl-carrier protein (R04960, EC 2.3.1.179). Catalysed by 3-oxoacyl-[acyl-carrier-protein] synthase II: CTLFINAL_00745.
14. 3-Oxodecanoyl-[acp] <=> (3R)-3-Hydroxydecanoyl-[acyl-carrier protein]. (3R)-3-Hydroxydecanoyl-[acyl-carrier protein] + NADP+ <=> 3-Oxodecanoyl-[acp] + NADPH (R04534, EC 1.1.1.100). Catalysed by 3-oxoacyl-[acyl-carrier protein] reductase: CTLFINAL_02570.
15. (3R)-3-Hydroxydecanoyl-[acyl-carrier protein] <=> trans-Dec-2-enoyl-[acp]. (3R)-3-Hydroxydecanoyl-[acyl-carrier protein] <=> trans-Dec-2-enoyl-[acp] + H2O (R04535, EC 4.2.1.59). Catalysed by 3-hydroxyacyl-[acyl-carrier-protein] dehydratase: CTLFINAL_04145.
16. trans-Dec-2-enoyl-[acp] <=> Decanoyl-[acp]. Decanoyl-[acp] + NAD+ <=> trans-Dec-2-enoyl-[acp] + NADH + H+ (R04961, EC 1.3.1.9). Catalysed by enoyl-[acyl-carrier protein] reductase I: CTLFINAL_01890. Alternatively: Decanoyl-[acp] + NADP+ <=> trans-Dec-2-enoyl-[acp] + NADPH + H+ (R04962, EC 1.3.1.10). Catalysed by enoyl-[acyl-carrier protein] reductase I: CTLFINAL_01890.
17. Decanoyl-[acp] + Malonyl-[acyl-carrier protein] => 3-Oxododecanoyl-[acp]. Decanoyl-[acp] + Malonyl-[acyl-carrier protein] <=> 3-Oxododecanoyl-[acp] + CO2 + Acyl-carrier protein (R04963, EC 2.3.1.179). Catalysed by 3-oxoacyl-[acyl-carrier-protein] synthase II: CTLFINAL_00745.
18. 3-Oxododecanoyl-[acp] <=> (3R)-3-Hydroxydodecanoyl-[acyl-carrier protein]. (3R)-3-Hydroxydodecanoyl-[acyl-carrier protein] + NADP+ <=> 3-Oxododecanoyl-[acp] + NADPH + H+ (R04964, EC 1.1.1.100). Catalysed by 3-oxoacyl-[acyl-carrier protein] reductase: CTLFINAL_02570.
19. (3R)-3-Hydroxydodecanoyl-[acyl-carrier protein] <=> trans-Dodec-2-enoyl-[acp]. (3R)-3-Hydroxydodecanoyl-[acyl-carrier protein] <=> trans-Dodec-2-enoyl-[acp] + H2O (R04965, EC 4.2.1.59). Catalysed by 3-hydroxyacyl-[acyl-carrier-protein] dehydratase: CTLFINAL_04145.
20. trans-Dodec-2-enoyl-[acp] <=> Dodecanoyl-[acyl-carrier protein]. Dodecanoyl-[acyl-carrier protein] + NAD+ <=> trans-Dodec-2-enoyl-[acp] + NADH + H+ (R04724, EC 1.3.1.9). Catalysed by enoyl-[acyl-carrier protein] reductase I: CTLFINAL_01890. Alternatively: Dodecanoyl-[acyl-carrier protein] + NADP+ <=> trans-Dodec-2-enoyl-[acp] + NADPH + H+ (R04725, EC 1.3.1.10). Catalysed by enoyl-[acyl-carrier protein] reductase I: CTLFINAL_01890.
21. Dodecanoyl-[acyl-carrier protein] + Malonyl-[acyl-carrier protein] => 3-Oxotetradecanoyl-[acp]. Dodecanoyl-[acyl-carrier protein] + Malonyl-[acyl-carrier protein] <=> 3-Oxotetradecanoyl-[acp] + CO2 + Acyl-carrier protein (R04726, EC 2.3.1.179). Catalysed by 3-oxoacyl-[acyl-carrier-protein] synthase II: CTLFINAL_00745.
22. 3-Oxotetradecanoyl-[acp] <=> (3R)-3-Hydroxytetradecanoyl-[acyl-carrier protein]. (3R)-3-Hydroxytetradecanoyl-[acyl-carrier protein] + NADP+ <=> 3-Oxotetradecanoyl-[acp] + NADPH + H+ (R04566, EC 1.1.1.100). Catalysed by 3-oxoacyl-[acyl-carrier protein] reductase: CTLFINAL_02570.
23. (3R)-3-Hydroxytetradecanoyl-[acyl-carrier protein] <=> trans-Tetradec-2-enoyl-[acp]. (3R)-3-Hydroxytetradecanoyl-[acyl-carrier protein] <=> trans-Tetradec-2-enoyl-[acp] + H2O (R04568, EC 4.2.1.59). Catalysed by 3-hydroxyacyl-[acyl-carrier-protein] dehydratase: CTLFINAL_04145.
24. trans-Tetradec-2-enoyl-[acp] <=> Tetradecanoyl-[acp]. Tetradecanoyl-[acp] + NAD+ <=> trans-Tetradec-2-enoyl-[acp] + NADH + H+ (R04966, EC 1.3.1.9). Catalysed by enoyl-[acyl-carrier protein] reductase I: CTLFINAL_01890. Alternatively: Tetradecanoyl-[acp] + NADP+ <=> trans-Tetradec-2-enoyl-[acp] + NADPH + H+ (R04967, EC 1.3.1.10). Catalysed by enoyl-[acyl-carrier protein] reductase I: CTLFINAL_01890.
25. Tetradecanoyl-[acp] + Malonyl-[acyl-carrier protein] => 3-Oxohexadecanoyl-[acp]. Tetradecanoyl-[acp] + Malonyl-[acyl-carrier protein] <=> 3-Oxohexadecanoyl-[acp] + CO2 + Acyl-carrier protein (R04968, EC 2.3.1.179). Catalysed by 3-oxoacyl-[acyl-carrier-protein] synthase II: CTLFINAL_00745.
26. 3-Oxohexadecanoyl-[acp] <=> (3R)-3-Hydroxypalmitoyl-[acyl-carrier protein]. (3R)-3-Hydroxypalmitoyl-[acyl-carrier protein] + NADP+ <=> 3-Oxohexadecanoyl-[acp] + NADPH + H+ (R04543, EC 1.1.1.100). Catalysed by 3-oxoacyl-[acyl-carrier protein] reductase: CTLFINAL_02570.
27. (3R)-3-Hydroxypalmitoyl-[acyl-carrier protein] <=> trans-Hexadec-2-enoyl-[acp]. (3R)-3-Hydroxypalmitoyl-[acyl-carrier protein] <=> trans-Hexadec-2-enoyl-[acp] + H2O (R04544, EC 4.2.1.59). Catalysed by 3-hydroxyacyl-[acyl-carrier-protein] dehydratase: CTLFINAL_04145.
28. trans-Hexadec-2-enoyl-[acp] <=> Hexadecanoyl-[acp]. Hexadecanoyl-[acp] + NAD+ <=> trans-Hexadec-2-enoyl-[acp] + NADH + H+ (R04969, EC 1.3.1.9). Catalysed by enoyl-[acyl-carrier protein] reductase I: CTLFINAL_01890. Alternatively: Hexadecanoyl-[acp] + NADP+ <=> trans-Hexadec-2-enoyl-[acp] + NADPH + H+ (R04970, EC 1.3.1.10). Catalysed by enoyl-[acyl-carrier protein] reductase I: CTLFINAL_01890.

## Fatty acid biosynthesis, initiation (module M00082, complete in this genome)
1. Acetyl-CoA <=> Malonyl-CoA. ATP + Acetyl-CoA + HCO3- <=> ADP + Orthophosphate + Malonyl-CoA (R00742, EC 6.4.1.2). Catalysed by acetyl-CoA carboxylase, biotin carboxylase subunit: CTLFINAL_01995; acetyl-CoA carboxylase carboxyl transferase subunit alpha: CTLFINAL_02715; acetyl-CoA carboxylase carboxyl transferase subunit beta: CTLFINAL_02850; acetyl-CoA carboxylase biotin carboxyl carrier protein: CTLFINAL_01990.
2. Malonyl-CoA => Malonyl-[acyl-carrier protein]. Malonyl-CoA + Acyl-carrier protein <=> CoA + Malonyl-[acyl-carrier protein] (R01626, EC 2.3.1.39). Catalysed by [acyl-carrier-protein] S-malonyltransferase: CTLFINAL_02575.
3. From the substrate of step 1: Acetyl-CoA => Acetyl-[acyl-carrier protein]. Reaction R01624. No gene is listed for this step.
4. Acetyl-[acyl-carrier protein] + Malonyl-[acyl-carrier protein] => Acetoacetyl-[acp]. Reaction R04355 (CTLFINAL_00745), as in step 1 of module M00083.
Alternative to steps 3-4: Acetyl-CoA + Malonyl-[acyl-carrier protein] => Acetoacetyl-[acp]. Acetyl-CoA + Malonyl-[acyl-carrier protein] <=> Acetoacetyl-[acp] + CoA + CO2 (R10707, EC 2.3.1.180). Catalysed by 3-oxoacyl-[acyl-carrier-protein] synthase III: CTLFINAL_02580.

## Further reactions
Acyl-[acyl-carrier protein] + Malonyl-[acyl-carrier protein] => 3-Oxoacyl-[acyl-carrier protein]. Acyl-[acyl-carrier protein] + Malonyl-[acyl-carrier protein] <=> 3-Oxoacyl-[acyl-carrier protein] + CO2 + Acyl-carrier protein (R02768, EC 2.3.1.179). Catalysed by 3-oxoacyl-[acyl-carrier-protein] synthase II: CTLFINAL_00745.
3-Oxoacyl-[acyl-carrier protein] <=> (3R)-3-Hydroxyacyl-[acyl-carrier protein]. (3R)-3-Hydroxyacyl-[acyl-carrier protein] + NADP+ <=> 3-Oxoacyl-[acyl-carrier protein] + NADPH + H+ (R02767, EC 1.1.1.100). Catalysed by 3-oxoacyl-[acyl-carrier protein] reductase: CTLFINAL_02570.
(3R)-3-Hydroxyacyl-[acyl-carrier protein] <=> trans-2,3-Dehydroacyl-[acyl-carrier protein]. (3R)-3-Hydroxyacyl-[acyl-carrier protein] <=> trans-2,3-Dehydroacyl-[acyl-carrier protein] + H2O (R10208, EC 4.2.1.59). Catalysed by 3-hydroxyacyl-[acyl-carrier-protein] dehydratase: CTLFINAL_04145.
trans-2,3-Dehydroacyl-[acyl-carrier protein] <=> Acyl-[acyl-carrier protein]. Acyl-[acyl-carrier protein] + NAD+ <=> trans-2,3-Dehydroacyl-[acyl-carrier protein] + NADH + H+ (R01403, EC 1.3.1.9). Catalysed by enoyl-[acyl-carrier protein] reductase I: CTLFINAL_01890.
trans-2,3-Dehydroacyl-[acyl-carrier protein] <=> Acyl-[acyl-carrier protein]. Acyl-[acyl-carrier protein] + NADP+ <=> trans-2,3-Dehydroacyl-[acyl-carrier protein] + NADPH + H+ (R01404, EC 1.3.1.10). Catalysed by enoyl-[acyl-carrier protein] reductase I: CTLFINAL_01890.
Hexadecanoyl-[acp] + Malonyl-[acyl-carrier protein] => 3-Oxostearoyl-[acp]. Hexadecanoyl-[acp] + Malonyl-[acyl-carrier protein] <=> 3-Oxostearoyl-[acp] + Acyl-carrier protein + CO2 (R07762, EC 2.3.1.179). Catalysed by 3-oxoacyl-[acyl-carrier-protein] synthase II: CTLFINAL_00745.
3-Oxostearoyl-[acp] <=> (3R)-3-Hydroxyoctadecanoyl-[acyl-carrier protein]. 3-Oxostearoyl-[acp] + NADPH + H+ <=> (3R)-3-Hydroxyoctadecanoyl-[acyl-carrier protein] + NADP+ (R07763, EC 1.1.1.100). Catalysed by 3-oxoacyl-[acyl-carrier protein] reductase: CTLFINAL_02570.
(3R)-3-Hydroxyoctadecanoyl-[acyl-carrier protein] <=> (2E)-Octadecenoyl-[acp]. (3R)-3-Hydroxyoctadecanoyl-[acyl-carrier protein] <=> (2E)-Octadecenoyl-[acp] + H2O (R07764, EC 2.3.1.-, 4.2.1.-). Catalysed by 3-hydroxyacyl-[acyl-carrier-protein] dehydratase: CTLFINAL_04145.
(2E)-Octadecenoyl-[acp] <=> Octadecanoyl-[acyl-carrier protein]. (2E)-Octadecenoyl-[acp] + NADH + H+ <=> Octadecanoyl-[acyl-carrier protein] + NAD+ (R07765, EC 1.3.1.9). Catalysed by enoyl-[acyl-carrier protein] reductase I: CTLFINAL_01890.

## Other genes on the map
CTLFINAL_02565: acyl carrier protein [K02078]

## Modules complete in this genome
Fatty acid biosynthesis, initiation (M00082)
Fatty acid biosynthesis, elongation (M00083)
